# Cardiolipin Biosynthesis CL(20:2(11Z,14Z)/22:5(4Z,7Z,10Z,13Z,16Z)/18:0/18:1(9Z)) (SMP0340003)

Organism: Mus musculus
Category: Metabolite Pathway / Metabolic

## Summary
Cardiolipin (CL) is an important component of the inner mitochondrial membrane where it constitutes about 20% of the total lipid composition. It is essential for the optimal function of numerous enzymes that are involved in mitochondrial energy metabolism (Wikipedia). Cardiolipin biosynthesis occurs mainly in the mitochondria, but there also exists an alternative synthesis route for CDP-diacylglycerol that takes place in the endoplasmic reticulum. This second route may supplement this pathway. All membrane-localized enzymes are coloured dark green in the image. First, dihydroxyacetone phosphate (or glycerone phosphate) from glycolysis is used by the cytosolic enzyme glycerol-3-phosphate dehydrogenase [NAD(+)] to synthesize sn-glycerol 3-phosphate. Second, the mitochondrial outer membrane enzyme glycerol-3-phosphate acyltransferase esterifies an acyl-group to the sn-1 position of sn-glycerol 3-phosphate to form 1-acyl-sn-glycerol 3-phosphate (lysophosphatidic acid or LPA). Third, the enzyme 1-acyl-sn-glycerol-3-phosphate acyltransferase converts LPA into phosphatidic acid (PA or 1,2-diacyl-sn-glycerol 3-phosphate) by esterifying an acyl-group to the sn-2 position of the glycerol backbone. PA is then transferred to the inner mitochondrial membrane to continue cardiolipin synthesis. Fourth, magnesium-dependent phosphatidate cytidylyltransferase catalyzes the conversion of PA into CDP-diacylglycerol. Fifth, CDP-diacylglycerol--glycerol-3-phosphate 3-phosphatidyltransferase synthesizes phosphatidylglycerophosphate (PGP). Sixth, phosphatidylglycerophosphatase and protein-tyrosine phosphatase dephosphorylates PGP to form phosphatidylglycerol (PG). Last, cardiolipin synthase catalyzes the synthesis of cardiolipin by transferring a phosphatidyl group from a second CDP-diacylglycerol to PG. It requires a divalent metal cation cofactor.

## Reactions among these elements
1. Dihydroxyacetone phosphate + NADH => Glycerol 3-phosphate + NAD; catalysed by Glycerol-3-phosphate dehydrogenase [NAD(+)], cytoplasmic (Gpd1)
2. Eicosadienoyl-CoA + Glycerol 3-phosphate => Coenzyme A + LysoPA(20:2(11Z,14Z)/0:0); catalysed by Glycerol-3-phosphate acyltransferase (Gpam)
3. LysoPA(20:2(11Z,14Z)/0:0) + Osbondoyl-CoA => Coenzyme A + PA(20:2(11Z,14Z)/22:5(4Z,7Z,10Z,13Z,16Z)); catalysed by 1-Acyl-sn-glycerol-3-phosphate acyltransferase epsilon

## Proteins
Glycerol-3-phosphate dehydrogenase [NAD(+)], cytoplasmic (Gpd1, P13707); Glycerol-3-phosphate dehydrogenase [NAD(+)], cytoplasmic (Gpd1, Q5DTS5); 1-Acyl-sn-glycerol-3-phosphate acyltransferase epsilon (Agpat5, Q9D1E8); 1-acyl-sn-glycerol-3-phosphate acyltransferase epsilon (Agpat5, Q8CGN6); Phosphatidate cytidylyltransferase 2 (Cds2, Q99L43); Phosphatidate cytidylyltransferase 2 (Cds2, Q6NSU1); CDP-diacylglycerol--glycerol-3-phosphate 3-phosphatidyltransferase, mitochondrial (Pgs1, Q8BHF7); CDP-diacylglycerol--glycerol-3-phosphate 3-phosphatidyltransferase, mitochondrial (Pgs1, Q8R4R7); Phosphatidylglycerophosphatase and protein-tyrosine phosphatase 1 (Ptpmt1, Q66GT5); Phosphatidylglycerophosphatase and protein-tyrosine phosphatase 1 (Ptpmt1, Q9D622); Glycerol-3-phosphate acyltransferase; Cardiolipin synthase

## Genes in the diagram
Gpam, Crls1

## Metabolites
CDP-DG(18:0/18:1(9Z)); Coenzyme A; Cytidine monophosphate; Cytidine triphosphate; Dihydroxyacetone phosphate; Eicosadienoyl-CoA; Glycerol 3-phosphate; Hydrogen Ion; LysoPA(20:2(11Z,14Z)/0:0); NAD; NADH; Osbondoyl-CoA; PA(20:2(11Z,14Z)/22:5(4Z,7Z,10Z,13Z,16Z)); PG(16:0/16:0); Phosphate; Pyrophosphate; Water

## References
PMID 3027100, PMID 3755721, PMID 3015943, PMID 1721057, PMID 16682971, PMID 16141072